A KEGG organism pathway
Organism: Haemophilus influenzae Rd KW20 (serotype d) (Prokaryotes > Bacteria > other Gammaproteobacteria > Haemophilus)
Projected from a reference pathway through KEGG orthologs, so not all of it need apply to this organism.

## Reaction sequence 1
(1) L-Aspartate => 4-Phospho-L-aspartate. ATP + L-Aspartate <=> ADP + 4-Phospho-L-aspartate (R00480, EC 2.7.2.4). Catalysed by bifunctional aspartokinase / homoserine dehydrogenase 1: HI_0089.
(2) 4-Phospho-L-aspartate => L-Aspartate 4-semialdehyde. L-Aspartate 4-semialdehyde + Orthophosphate + NADP+ <=> 4-Phospho-L-aspartate + NADPH + H+ (R02291, EC 1.2.1.11). Catalysed by aspartate-semialdehyde dehydrogenase: HI_0646.
(3) L-Aspartate 4-semialdehyde <=> L-Homoserine. L-Homoserine + NAD+ <=> L-Aspartate 4-semialdehyde + NADH + H+ (R01773, EC 1.1.1.3). Catalysed by bifunctional aspartokinase / homoserine dehydrogenase 1: HI_0089. Alternatively: L-Homoserine + NADP+ <=> L-Aspartate 4-semialdehyde + NADPH + H+ (R01775, EC 1.1.1.3). Catalysed by bifunctional aspartokinase / homoserine dehydrogenase 1: HI_0089.
(4) L-Homoserine => O-Phospho-L-homoserine. ATP + L-Homoserine <=> ADP + O-Phospho-L-homoserine (R01771, EC 2.7.1.39). Catalysed by homoserine kinase: HI_0088.
(5) O-Phospho-L-homoserine => L-Threonine. O-Phospho-L-homoserine + H2O <=> L-Threonine + Orthophosphate (R01466, EC 4.2.3.1). Catalysed by threonine synthase: HI_0087.

## Reaction sequence 2
(1) 3-Phospho-D-glycerate <=> 3-Phosphonooxypyruvate. 3-Phospho-D-glycerate + NAD+ <=> 3-Phosphonooxypyruvate + NADH + H+ (R01513, EC 1.1.1.95). Catalysed by D-3-phosphoglycerate dehydrogenase / 2-oxoglutarate reductase: HI_0465.
(2) 3-Phosphonooxypyruvate <=> O-Phospho-L-serine. O-Phospho-L-serine + 2-Oxoglutarate <=> 3-Phosphonooxypyruvate + L-Glutamate (R04173, EC 2.6.1.52). Catalysed by phosphoserine aminotransferase: HI_1167.
(3) O-Phospho-L-serine => L-Serine. O-Phospho-L-serine + H2O <=> L-Serine + Orthophosphate (R00582, EC 3.1.3.3). Catalysed by phosphoserine phosphatase: HI_1033.

## Further reactions
- L-Aspartate 4-semialdehyde => L-2,4-Diaminobutanoate. L-Glutamate + L-Aspartate 4-semialdehyde <=> 2-Oxoglutarate + L-2,4-Diaminobutanoate (R06977, EC 2.6.1.76). Catalysed by diaminobutyrate-2-oxoglutarate transaminase: HI_0949.
- Glycine <=> L-Serine. 5,10-Methylenetetrahydrofolate + Glycine + H2O <=> Tetrahydrofolate + L-Serine (R00945, EC 2.1.2.1). Catalysed by glycine hydroxymethyltransferase: HI_0889.
- L-Serine => Pyruvate. L-Serine <=> Pyruvate + Ammonia (R00220, EC 4.3.1.17, 4.3.1.19). Catalysed by L-serine dehydratase: HI_0288; threonine dehydratase: HI_0738.1.
- Dihydrolipoylprotein => Lipoylprotein. Dihydrolipoylprotein + NAD+ <=> Lipoylprotein + NADH + H+ (R03815, EC 1.8.1.4). Catalysed by dihydrolipoyl dehydrogenase: HI_1231.
- L-2,4-Diaminobutanoate => 1,3-Diaminopropane. L-2,4-Diaminobutanoate <=> 1,3-Diaminopropane + CO2 (R07650, EC 4.1.1.86). Catalysed by L-2,4-diaminobutyrate decarboxylase: HI_0946.1.
- L-Allothreonine => L-2-Amino-3-oxobutanoic acid. L-Allothreonine + NADP+ <=> L-2-Amino-3-oxobutanoic acid + NADPH + H+ (R10851, EC 1.1.1.381). Catalysed by 3-hydroxy acid dehydrogenase / malonic semialdehyde reductase: HI_1430.
- L-Threonine => 2-Oxobutanoate. L-Threonine <=> 2-Oxobutanoate + Ammonia (R00996, EC 4.3.1.19). Catalysed by threonine dehydratase: HI_0738.1.
- L-Serine => Phosphatidylserine. CDP-diacylglycerol + L-Serine <=> CMP + Phosphatidylserine (R01800, EC 2.7.8.8). Catalysed by CDP-diacylglycerol---serine O-phosphatidyltransferase: HI_0425.
- L-Serine => L-Tryptophan. L-Serine + Indoleglycerol phosphate <=> L-Tryptophan + D-Glyceraldehyde 3-phosphate + H2O (R02722, EC 4.2.1.20). Catalysed by tryptophan synthase alpha chain: HI_1432; tryptophan synthase beta chain: HI_1431.
- D-Glycerate <=> Hydroxypyruvate. D-Glycerate + NAD+ <=> Hydroxypyruvate + NADH + H+ (R01388, EC 1.1.1.29). Catalysed by glycerate dehydrogenase: HI_1556.
- D-Glycerate => 2-Phospho-D-glycerate. D-Glycerate + ATP <=> 2-Phospho-D-glycerate + ADP (R08572, EC 2.7.1.165). Catalysed by glycerate 2-kinase: HI_0091.
- 2-Phospho-D-glycerate <=> 3-Phospho-D-glycerate (R01518, EC 5.4.2.11). Catalysed by 2,3-bisphosphoglycerate-dependent phosphoglycerate mutase: HI_0757.

This pathway is Glycine, serine and threonine metabolism - Haemophilus influenzae Rd KW20 (serotype d).
KEGG pathway hin00260
Class: Metabolism > Amino acid metabolism

Serine is derived from 3-phospho-D-glycerate, an intermediate of glycolysis, and glycine is derived from serine. Threonine is an essential amino acid, which animals cannot synthesize. In bacteria and plants, threonine is derived from aspartate.

## Modules complete in this genome
- Serine biosynthesis, glycerate-3P => serine (M00020)
- Threonine biosynthesis, aspartate => homoserine => threonine (M00018)
